One subsystem of AGORA2 Lactobacillus plantarum IPLA88, a genome-scale metabolic model of Lactobacillus plantarum IPLA88, version 2.01: 13 reactions and 15 genes.
Reactions are grouped by the subsystem they have in other AGORA2 strains.

1. NAD Kinase, EC 2.7.1.23
   ATP + NAD+ -> ADP + H+ + NADP+  (cytoplasm)
   Genes: L103_RS09410

2. NAD kinase (dTTP), EC 2.7.1.23
   dTTP + NAD+ -> dTDP + H+ + NADP+  (cytoplasm)
   Genes: L103_RS09410

3. nicotinamide-nucleotide adenylyltransferase, EC 2.7.7.1, 2.7.7.18
   ATP + H+ + NMN -> NAD+ + Diphosphate  (cytoplasm)
   Genes: L103_RS04405

4. NMN phosphatase, EC 3.1.3.2
   ADP + H+ + NMN -> ATP + N-Ribosylnicotinamide  (cytoplasm)
   Genes: L103_RS06040 or L103_RS04860

5. Purine-Nucleoside Phosphorylase, EC 2.4.2.-, 2.4.2.1
   phosphate + N-Ribosylnicotinamide <-> H+ + Nicotinamide + alpha-D-Ribose 1-phosphate  (cytoplasm)
   Genes: WP_016511534.1

6. nicotinamidase, EC 3.5.1.19
   H2O + Nicotinamide -> Nicotinate + Ammonium  (cytoplasm)
   Genes: L103_RS06585

7. NAPRTase, EC 2.4.2.11
   H+ + Nicotinate + 5-Phospho-alpha-D-ribose 1-diphosphate -> Nicotinate D-ribonucleotide + Diphosphate  (cytoplasm)
   Genes: L103_RS13290 or C7M33_RS08800 [WP_003640899.1] or WP_016511799.1 or L103_RS06340

8. Nicotinate-Nucleotide Adenylyltransferase, EC 2.7.7.1, 2.7.7.18
   ATP + H+ + Nicotinate D-ribonucleotide -> Deamino-NAD+ + Diphosphate  (cytoplasm)
   Genes: 1328309.5.888_4.peg

9. NAD synthase (nh3), EC 6.3.1.5, 6.3.5.1
   ATP + Deamino-NAD+ + Ammonium -> AMP + H+ + NAD+ + Diphosphate  (cytoplasm)
   Genes: 1328309.5.1291.peg

10. NAD Synthase (Glutamine-Hydrolysing), EC 6.3.5.1
   ATP + Deamino-NAD+ + L-glutamine + H2O -> AMP + L-glutamate + H+ + NAD+ + Diphosphate  (cytoplasm)
   Genes: purS [WP_003642588.1]

11. Nicotinate-nucleotide dimethylbenzimidazole phosphoribosyltransferase, EC 2.4.2.21
   5,6-Dimethylbenzimidazole + Nicotinate D-ribonucleotide -> N1-(5-Phospho-alpha-D-ribosyl)-5,6-dimethylbenzimidazole + H+ + Nicotinate  (cytoplasm)

12. nucleotide phosphatase, EC 2.4.2.1
   H+ + Nicotinate + alpha-D-Ribose 1-phosphate <-> Nicotinate D-ribonucleoside + phosphate  (cytoplasm)
   Genes: WP_016511534.1

13. NADH peroxidase
   Hydrogen peroxide + H+ + NADH -> 2 H2O + NAD+  (cytoplasm)
   Genes: WP_003646597.1 or WP_003640243.1 or WP_003646597.1 or WP_003640243.1

Genes: L103_RS09410, 1328309.5.1291.peg, purS, L103_RS13290, C7M33_RS08800, WP_016511799.1, L103_RS06340, L103_RS04405, L103_RS06040, L103_RS04860, L103_RS06585, 1328309.5.888_4.peg, WP_016511534.1, WP_003646597.1, WP_003640243.1

Subsystem: NAD metabolism